Reactions with no subsystem in Komagataella phaffii GS115 (part 77 of 129)
Subsystem of modelPP_HSA (edkerk/pcSecYeastSpecies), a genome-scale metabolic model of Komagataella phaffii GS115. It holds 18092 reactions and 849 genes.

reaction | equation | compartment | EC | gene rule | PMID
PAS_chr3_0569_degradation_misfolding_c: PAS_chr3_0569 Misfolding | PAS_chr3_0569_misfolding => PAS_chr3_0569_subunit | cytoplasm | - | - | -
r_PAS_chr3_0569_subunit_degradation | 877 H2O + 877 ATP + PAS_chr3_0569_subunit => 877 H+ + 877 Phosphate + 22 L-Glutamine + 39 L-Glutamate + 877 ADP + 13 L-Methionine + 43 L-Serine + 38 L-Alanine + 30 L-Aspartate + 59 Glycine + 39 L-Asparagine + 30 L-Arginine + 6 L-Tryptophan + 34 L-Phenylalanine + 38 L-Lysine + 31 L-Tyrosine + 44 L-Threonine + 8 L-Cysteine + 74 L-Leucine + 16 L-Histidine + 49 L-Valine + 30 L-Proline + 33 L-Isoleucine | cytoplasm | - | - | -
PAS_chr3_0579_Post_translation_PSTA_sec_RAC_complex | PAS_chr3_0579_peptide => PAS_chr3_0579_translocate_1 | cytoplasm | - | - | -
PAS_chr3_0579_Post_translation_PSTA_sec_Ssa1_Ydj1_Snl1_complex | H2O + ATP + PAS_chr3_0579_translocate_1 => H+ + Phosphate + ADP + PAS_chr3_0579_translocate_2 | cytoplasm | - | - | -
PAS_chr3_0579_Post_translation_PSTA_sec_SEC61SEC63C_complex | PAS_chr3_0579_translocate_2 => PAS_chr3_0579_translocate_3 | cytoplasm | - | - | -
PAS_chr3_0579_ERNG_NG_sec_OSTC_complex: PAS_chr3_0579_ERNG_NG_OSTC_complex ER N-glycosylation | 2 (Glc)3(GlcNAc)2(Man)9(PP-Dol)1 + PAS_chr3_0579 => 2 Dolichyl phosphate + PAS_chr3_0579_G3M9 | endoplasmic reticulum | - | - | -
PAS_chr3_0579_ERNG_FLI_NG_sec_Cwh41p_complex: PAS_chr3_0579_ERNG_FLI_NG_Cwh41p_complex ER Glycan trimming I | 2 H2O + PAS_chr3_0579_G3M9 => 2 D-Glucose + PAS_chr3_0579_G2M9 | endoplasmic reticulum | - | - | -
PAS_chr3_0579_ERNG_FLII_NG_sec_Rot2p_complex: PAS_chr3_0579_ERNG_FLII_NG_Rot2p_complex ER Glycan trimming II | 2 H2O + PAS_chr3_0579_G2M9 => 2 D-Glucose + PAS_chr3_0579_G1M9 | endoplasmic reticulum | - | - | -
PAS_chr3_0579_ERNG_FLIII_NG_sec_Rot2p_complex: PAS_chr3_0579_ERNG_FLIII_NG_Rot2p_complex ER Glycan trimming III | 2 H2O + PAS_chr3_0579_G1M9 => 2 D-Glucose + PAS_chr3_0579_M9 | endoplasmic reticulum | - | - | -
PAS_chr3_0579_ERNG_FLIV_NG_sec_Mns1p_complex: PAS_chr3_0579_ERNG_FLIV_NG_Mns1p_complex ER demanosylation I | 2 H2O + PAS_chr3_0579_M9 => 2 D-Mannose + PAS_chr3_0579_M8 | endoplasmic reticulum | - | - | -
PAS_chr3_0579_COPII_normal_ERGL1A_sec_Sec12p_Sar1p_Sec23p_Sec24p_Erv29p_Bet1p_Bos1p_complex: PAS_chr3_0579_M8_s_COPII_normal_ERGL1A_sec_Sec12p_Sar1p_Sec23p_Sec24p_Erv29p_Bet1p_Bos1p_complex Pre budding complex forming for soluble proteins | H2O + GTP + PAS_chr3_0579_M8 => Phosphate + H+ + GDP + PAS_chr3_0579_M8_COP_coated | endoplasmic reticulum | - | - | -
PAS_chr3_0579_COPII_normal_ERGL1A_sec_Sec12p_Sar1p_Shl23p_Lst1p_Erv29p_Bet1p_Bos1p_complex: PAS_chr3_0579_M8_s_COPII_normal_ERGL1A_sec_Sec12p_Sar1p_Shl23p_Lst1p_Erv29p_Bet1p_Bos1p_complex Pre budding complex forming for soluble proteins | H2O + GTP + PAS_chr3_0579_M8 => Phosphate + H+ + GDP + PAS_chr3_0579_M8_COP_coated | endoplasmic reticulum | - | - | -
PAS_chr3_0579_misfold_ERAD_sec_Kar2p_complex: PAS chr3 0579 M9 ERAD misfold sec Kar2p complex | 17 ATP + 17 H2O + PAS_chr3_0579_M9 => 17 ADP + 17 Phosphate + 17 H+ + PAS_chr3_0579_M9_misf | endoplasmic reticulum | - | - | -
PAS_chr3_0579_ERAD2B: PAS chr3 0579 M9 ERAD2B | PAS_chr3_0579_M9_misf => PAS_chr3_0579_M9_misf_G1 | endoplasmic reticulum | - | - | -
PAS_chr3_0579_ERAD3A_sec_Mns1p_complex: PAS_chr3_0579_M9_ER demanosylation_s_ERAD3A_sec_Mns1p_complex | 2 H2O + PAS_chr3_0579_M9_misf_G1 => 2 D-Mannose + PAS_chr3_0579_M9_misf_G2 | endoplasmic reticulum | - | - | -
PAS_chr3_0579_ERAD4A_sec_Mnl1p_Pdi1p_complex: PAS_chr3_0579_M9_ERNG_FL_NG_Htm1p_Pdi1P complex ER demanosylation | 2 H2O + PAS_chr3_0579_M9_misf_G2 => 2 D-Mannose + PAS_chr3_0579_M9_misf_G3 | endoplasmic reticulum | - | - | -
PAS_chr3_0579_ERAD5B: PAS chr3 0579 M9 GPImisfoldII | PAS_chr3_0579_M9_misf_G3 => PAS_chr3_0579_M9_misf_G4 | endoplasmic reticulum | - | - | -
PAS_chr3_0579_ERADL_sec_Ubc6p_Ubc7p_Yos9p_Hrd1p_Hrd3p_Der1p_Usa1p_complex: PAS_chr3_0579_M9_Survaliancecplx formation of misfoled protein_Yos9p_Hrd3p_Hrd1p_Usa1p_Der1p | PAS_chr3_0579_M9_misf_G4 => PAS_chr3_0579_M9_misf_G5 | endoplasmic reticulum | - | - | -
PAS_chr3_0579_cycle_accumulation: PAS chr3 0579 M9 cycle accumulation | PAS_chr3_0579_M9_misf => PAS_chr3_0579_M9_misf2 | endoplasmic reticulum | - | - | -
PAS_chr3_0579_cycle_accumulation_sec_acc_Kar2p_complex: PAS chr3 0579 M9 cycle accumulation sec acc kar2p complex | 170 ATP + 170 H2O + PAS_chr3_0579_M9_misf2 => 170 ADP + 170 Phosphate + 170 H+ + PAS_chr3_0579_M9_misfolding_acc | endoplasmic reticulum | - | - | -
PAS_chr3_0591_folding_c: PAS_chr3_0591 folding into c | PAS_chr3_0591_peptide => PAS_chr3_0591_folding | cytoplasm | - | - | -
PAS_chr3_0591_misfold_c: PAS_chr3_0591 Misfolding | PAS_chr3_0591_folding => PAS_chr3_0591_misfolding | cytoplasm | - | - | -
PAS_chr3_0591_degradation_misfolding_c: PAS_chr3_0591 Misfolding | PAS_chr3_0591_misfolding => PAS_chr3_0591_subunit | cytoplasm | - | - | -
r_PAS_chr3_0591_subunit_degradation | 488 H2O + 488 ATP + PAS_chr3_0591_subunit => 488 H+ + 488 Phosphate + 14 L-Glutamine + 21 L-Glutamate + 488 ADP + 12 L-Methionine + 36 L-Serine + 23 L-Alanine + 19 L-Aspartate + 32 Glycine + 16 L-Asparagine + 13 L-Arginine + 2 L-Tryptophan + 17 L-Phenylalanine + 20 L-Lysine + 11 L-Tyrosine + 25 L-Threonine + 8 L-Cysteine + 33 L-Leucine + 7 L-Histidine + 26 L-Valine + 14 L-Proline + 28 L-Isoleucine | cytoplasm | - | - | -
PAS_chr3_0597_Post_translation_PSTA_sec_RAC_complex | PAS_chr3_0597_peptide => PAS_chr3_0597_translocate_1 | cytoplasm | - | - | -
PAS_chr3_0597_Post_translation_PSTA_sec_Ssa1_Ydj1_Snl1_complex | H2O + ATP + PAS_chr3_0597_translocate_1 => H+ + Phosphate + ADP + PAS_chr3_0597_translocate_2 | cytoplasm | - | - | -
PAS_chr3_0597_Post_translation_PSTA_sec_SEC61SEC63C_complex | PAS_chr3_0597_translocate_2 => PAS_chr3_0597_translocate_3 | cytoplasm | - | - | -
PAS_chr3_0602_Post_translation_PSTA_sec_RAC_complex | PAS_chr3_0602_peptide => PAS_chr3_0602_translocate_1 | cytoplasm | - | - | -
PAS_chr3_0602_Post_translation_PSTA_sec_Ssa1_Ydj1_Snl1_complex | H2O + ATP + PAS_chr3_0602_translocate_1 => H+ + Phosphate + ADP + PAS_chr3_0602_translocate_2 | cytoplasm | - | - | -
PAS_chr3_0602_Post_translation_PSTA_sec_SEC61SEC63C_complex | PAS_chr3_0602_translocate_2 => PAS_chr3_0602_translocate_3 | cytoplasm | - | - | -
PAS_chr3_0604_folding_c: PAS_chr3_0604 folding into c | PAS_chr3_0604_peptide => PAS_chr3_0604_folding | cytoplasm | - | - | -
PAS_chr3_0604_misfold_c: PAS_chr3_0604 Misfolding | PAS_chr3_0604_folding => PAS_chr3_0604_misfolding | cytoplasm | - | - | -
PAS_chr3_0604_degradation_misfolding_c: PAS_chr3_0604 Misfolding | PAS_chr3_0604_misfolding => PAS_chr3_0604_subunit | cytoplasm | - | - | -
r_PAS_chr3_0604_subunit_degradation | 443 H2O + 443 ATP + PAS_chr3_0604_subunit => 443 H+ + 443 Phosphate + 14 L-Glutamine + 28 L-Glutamate + 443 ADP + 4 L-Methionine + 32 L-Serine + 19 L-Alanine + 16 L-Aspartate + 23 Glycine + 20 L-Asparagine + 10 L-Arginine + 2 L-Tryptophan + 8 L-Phenylalanine + 17 L-Lysine + 12 L-Tyrosine + 21 L-Threonine + 6 L-Cysteine + 32 L-Leucine + 6 L-Histidine + 29 L-Valine + 14 L-Proline + 29 L-Isoleucine | cytoplasm | - | - | -
PAS_chr3_0606_folding_c: PAS_chr3_0606 folding into c | PAS_chr3_0606_peptide => PAS_chr3_0606_folding | cytoplasm | - | - | -
PAS_chr3_0606_misfold_c: PAS_chr3_0606 Misfolding | PAS_chr3_0606_folding => PAS_chr3_0606_misfolding | cytoplasm | - | - | -
PAS_chr3_0606_degradation_misfolding_c: PAS_chr3_0606 Misfolding | PAS_chr3_0606_misfolding => PAS_chr3_0606_subunit | cytoplasm | - | - | -
r_PAS_chr3_0606_subunit_degradation | 2750 H2O + 2750 ATP + PAS_chr3_0606_subunit => 2750 H+ + 2750 Phosphate + 72 L-Glutamine + 126 L-Glutamate + 2750 ADP + 39 L-Methionine + 198 L-Serine + 93 L-Alanine + 138 L-Aspartate + 88 Glycine + 120 L-Asparagine + 89 L-Arginine + 24 L-Tryptophan + 128 L-Phenylalanine + 137 L-Lysine + 67 L-Tyrosine + 121 L-Threonine + 31 L-Cysteine + 260 L-Leucine + 51 L-Histidine + 104 L-Valine + 69 L-Proline + 162 L-Isoleucine | cytoplasm | - | - | -
PAS_chr3_0620_Post_translation_PSTA_sec_RAC_complex | PAS_chr3_0620_peptide => PAS_chr3_0620_translocate_1 | cytoplasm | - | - | -
PAS_chr3_0620_Post_translation_PSTA_sec_Ssa1_Ydj1_Snl1_complex | H2O + ATP + PAS_chr3_0620_translocate_1 => H+ + Phosphate + ADP + PAS_chr3_0620_translocate_2 | cytoplasm | - | - | -
PAS_chr3_0620_Post_translation_PSTA_sec_SEC61SEC63C_complex | PAS_chr3_0620_translocate_2 => PAS_chr3_0620_translocate_3 | cytoplasm | - | - | -
PAS_chr3_0630_folding_c: PAS_chr3_0630 folding into c | PAS_chr3_0630_peptide => PAS_chr3_0630_folding | cytoplasm | - | - | -
PAS_chr3_0630_misfold_c: PAS_chr3_0630 Misfolding | PAS_chr3_0630_folding => PAS_chr3_0630_misfolding | cytoplasm | - | - | -
PAS_chr3_0630_degradation_misfolding_c: PAS_chr3_0630 Misfolding | PAS_chr3_0630_misfolding => PAS_chr3_0630_subunit | cytoplasm | - | - | -
r_PAS_chr3_0630_subunit_degradation | 371 H2O + 371 ATP + PAS_chr3_0630_subunit => 371 H+ + 371 Phosphate + 13 L-Glutamine + 21 L-Glutamate + 371 ADP + 6 L-Methionine + 20 L-Serine + 8 L-Alanine + 17 L-Aspartate + 8 Glycine + 18 L-Asparagine + 12 L-Arginine + 5 L-Tryptophan + 12 L-Phenylalanine + 21 L-Lysine + 10 L-Tyrosine + 16 L-Threonine + 4 L-Cysteine + 36 L-Leucine + 12 L-Histidine + 11 L-Valine + 12 L-Proline + 25 L-Isoleucine | cytoplasm | - | - | -
PAS_chr3_0634_folding_c: PAS_chr3_0634 folding into c | PAS_chr3_0634_peptide => PAS_chr3_0634_folding | cytoplasm | - | - | -
PAS_chr3_0634_misfold_c: PAS_chr3_0634 Misfolding | PAS_chr3_0634_folding => PAS_chr3_0634_misfolding | cytoplasm | - | - | -
PAS_chr3_0634_degradation_misfolding_c: PAS_chr3_0634 Misfolding | PAS_chr3_0634_misfolding => PAS_chr3_0634_subunit | cytoplasm | - | - | -
r_PAS_chr3_0634_subunit_degradation | 536 H2O + 536 ATP + PAS_chr3_0634_subunit => 536 H+ + 536 Phosphate + 11 L-Glutamine + 31 L-Glutamate + 536 ADP + 14 L-Methionine + 30 L-Serine + 40 L-Alanine + 25 L-Aspartate + 38 Glycine + 15 L-Asparagine + 13 L-Arginine + L-Tryptophan + 15 L-Phenylalanine + 27 L-Lysine + 18 L-Tyrosine + 14 L-Threonine + 7 L-Cysteine + 28 L-Leucine + 13 L-Histidine + 23 L-Valine + 22 L-Proline + 29 L-Isoleucine | cytoplasm | - | - | -
PAS_chr3_0646_folding_c: PAS_chr3_0646 folding into c | PAS_chr3_0646_peptide => PAS_chr3_0646_folding | cytoplasm | - | - | -
PAS_chr3_0646_misfold_c: PAS_chr3_0646 Misfolding | PAS_chr3_0646_folding => PAS_chr3_0646_misfolding | cytoplasm | - | - | -
PAS_chr3_0646_degradation_misfolding_c: PAS_chr3_0646 Misfolding | PAS_chr3_0646_misfolding => PAS_chr3_0646_subunit | cytoplasm | - | - | -
r_PAS_chr3_0646_subunit_degradation | 2215 H2O + 2215 ATP + PAS_chr3_0646_subunit => 2215 H+ + 2215 Phosphate + 77 L-Glutamine + 127 L-Glutamate + 2215 ADP + 32 L-Methionine + 159 L-Serine + 86 L-Alanine + 124 L-Aspartate + 82 Glycine + 85 L-Asparagine + 121 L-Arginine + 29 L-Tryptophan + 65 L-Phenylalanine + 128 L-Lysine + 52 L-Tyrosine + 85 L-Threonine + 8 L-Cysteine + 141 L-Leucine + 47 L-Histidine + 90 L-Valine + 71 L-Proline + 96 L-Isoleucine | cytoplasm | - | - | -
PAS_chr3_0648_folding_c: PAS_chr3_0648 folding into c | PAS_chr3_0648_peptide => PAS_chr3_0648_folding | cytoplasm | - | - | -
PAS_chr3_0648_misfold_c: PAS_chr3_0648 Misfolding | PAS_chr3_0648_folding => PAS_chr3_0648_misfolding | cytoplasm | - | - | -
PAS_chr3_0648_degradation_misfolding_c: PAS_chr3_0648 Misfolding | PAS_chr3_0648_misfolding => PAS_chr3_0648_subunit | cytoplasm | - | - | -
r_PAS_chr3_0648_subunit_degradation | 448 H2O + 448 ATP + PAS_chr3_0648_subunit => 448 H+ + 448 Phosphate + 10 L-Glutamine + 19 L-Glutamate + 448 ADP + 12 L-Methionine + 18 L-Serine + 40 L-Alanine + 18 L-Aspartate + 29 Glycine + 17 L-Asparagine + 14 L-Arginine + 2 L-Tryptophan + 15 L-Phenylalanine + 20 L-Lysine + 7 L-Tyrosine + 23 L-Threonine + 5 L-Cysteine + 31 L-Leucine + 7 L-Histidine + 32 L-Valine + 13 L-Proline + 14 L-Isoleucine | cytoplasm | - | - | -
PAS_chr3_0649_Post_translation_PSTA_sec_RAC_complex | PAS_chr3_0649_peptide => PAS_chr3_0649_translocate_1 | cytoplasm | - | - | -
PAS_chr3_0649_Post_translation_PSTA_sec_Ssa1_Ydj1_Snl1_complex | H2O + ATP + PAS_chr3_0649_translocate_1 => H+ + Phosphate + ADP + PAS_chr3_0649_translocate_2 | cytoplasm | - | - | -
PAS_chr3_0649_Post_translation_PSTA_sec_SEC61SEC63C_complex | PAS_chr3_0649_translocate_2 => PAS_chr3_0649_translocate_3 | cytoplasm | - | - | -
PAS_chr3_0649_ERNG_NG_sec_OSTC_complex: PAS_chr3_0649_ERNG_NG_OSTC_complex ER N-glycosylation | (Glc)3(GlcNAc)2(Man)9(PP-Dol)1 + PAS_chr3_0649 => Dolichyl phosphate + PAS_chr3_0649_G3M9 | endoplasmic reticulum | - | - | -
PAS_chr3_0649_ERNG_FLI_NG_sec_Cwh41p_complex: PAS_chr3_0649_ERNG_FLI_NG_Cwh41p_complex ER Glycan trimming I | H2O + PAS_chr3_0649_G3M9 => D-Glucose + PAS_chr3_0649_G2M9 | endoplasmic reticulum | - | - | -
PAS_chr3_0649_ERNG_FLII_NG_sec_Rot2p_complex: PAS_chr3_0649_ERNG_FLII_NG_Rot2p_complex ER Glycan trimming II | H2O + PAS_chr3_0649_G2M9 => D-Glucose + PAS_chr3_0649_G1M9 | endoplasmic reticulum | - | - | -
PAS_chr3_0649_ERNG_FLIII_NG_sec_Rot2p_complex: PAS_chr3_0649_ERNG_FLIII_NG_Rot2p_complex ER Glycan trimming III | H2O + PAS_chr3_0649_G1M9 => D-Glucose + PAS_chr3_0649_M9 | endoplasmic reticulum | - | - | -
PAS_chr3_0649_ERNG_FLIV_NG_sec_Mns1p_complex: PAS_chr3_0649_ERNG_FLIV_NG_Mns1p_complex ER demanosylation I | H2O + PAS_chr3_0649_M9 => D-Mannose + PAS_chr3_0649_M8 | endoplasmic reticulum | - | - | -
PAS_chr3_0649_COPII_TransM_ERGL1B_sec_Sec12p_Sar1p_Sec23p_Sec24p_Bet1p_Bos1p_complex: PAS_chr3_0649_M8_COPII_TransM_ERGL1B_sec_Sec12p_Sar1p_Sec23p_Sec24p_Bet1p_Bos1p_complex Pre budding complex forming for soluble proteins | H2O + GTP + PAS_chr3_0649_M8 => Phosphate + H+ + GDP + PAS_chr3_0649_M8_COP_coated | endoplasmic reticulum | - | - | -
PAS_chr3_0649_COPII_TransM_ERGL1B_sec_Sec12p_Sar1p_Shl23p_Lst1p_Bet1p_Bos1p_complex: PAS_chr3_0649_M8_COPII_TransM_ERGL1B_sec_Sec12p_Sar1p_Shl23p_Lst1p_Bet1p_Bos1p_complex Pre budding complex forming for soluble proteins | H2O + GTP + PAS_chr3_0649_M8 => Phosphate + H+ + GDP + PAS_chr3_0649_M8_COP_coated | endoplasmic reticulum | - | - | -
PAS_chr3_0649_misfold_ERAD_sec_Kar2p_complex: PAS chr3 0649 M9 ERAD misfold sec Kar2p complex | 13 ATP + 13 H2O + PAS_chr3_0649_M9 => 13 ADP + 13 Phosphate + 13 H+ + PAS_chr3_0649_M9_misf | endoplasmic reticulum | - | - | -
PAS_chr3_0649_ERAD2B: PAS chr3 0649 M9 ERAD2B | PAS_chr3_0649_M9_misf => PAS_chr3_0649_M9_misf_G1 | endoplasmic reticulum | - | - | -
PAS_chr3_0649_ERAD3A_sec_Mns1p_complex: PAS_chr3_0649_M9_ER demanosylation_s_ERAD3A_sec_Mns1p_complex | H2O + PAS_chr3_0649_M9_misf_G1 => D-Mannose + PAS_chr3_0649_M9_misf_G2 | endoplasmic reticulum | - | - | -
PAS_chr3_0649_ERAD4A_sec_Mnl1p_Pdi1p_complex: PAS_chr3_0649_M9_ERNG_FL_NG_Htm1p_Pdi1P complex ER demanosylation | H2O + PAS_chr3_0649_M9_misf_G2 => D-Mannose + PAS_chr3_0649_M9_misf_G3 | endoplasmic reticulum | - | - | -
PAS_chr3_0649_ERAD5B: PAS chr3 0649 M9 GPImisfoldII | PAS_chr3_0649_M9_misf_G3 => PAS_chr3_0649_M9_misf_G4 | endoplasmic reticulum | - | - | -
PAS_chr3_0649_ERADL_sec_Ubc6p_Ubc7p_Yos9p_Hrd1p_Hrd3p_Der1p_Usa1p_complex: PAS_chr3_0649_M9_Survaliancecplx formation of misfoled protein_Yos9p_Hrd3p_Hrd1p_Usa1p_Der1p | PAS_chr3_0649_M9_misf_G4 => PAS_chr3_0649_M9_misf_G5 | endoplasmic reticulum | - | - | -
PAS_chr3_0649_cycle_accumulation: PAS chr3 0649 M9 cycle accumulation | PAS_chr3_0649_M9_misf => PAS_chr3_0649_M9_misf2 | endoplasmic reticulum | - | - | -
PAS_chr3_0649_cycle_accumulation_sec_acc_Kar2p_complex: PAS chr3 0649 M9 cycle accumulation sec acc kar2p complex | 130 ATP + 130 H2O + PAS_chr3_0649_M9_misf2 => 130 ADP + 130 Phosphate + 130 H+ + PAS_chr3_0649_M9_misfolding_acc | endoplasmic reticulum | - | - | -
PAS_chr3_0667_folding_c: PAS_chr3_0667 folding into c | PAS_chr3_0667_peptide => PAS_chr3_0667_folding | cytoplasm | - | - | -
PAS_chr3_0667_misfold_c: PAS_chr3_0667 Misfolding | PAS_chr3_0667_folding => PAS_chr3_0667_misfolding | cytoplasm | - | - | -
PAS_chr3_0667_degradation_misfolding_c: PAS_chr3_0667 Misfolding | PAS_chr3_0667_misfolding => PAS_chr3_0667_subunit | cytoplasm | - | - | -
r_PAS_chr3_0667_subunit_degradation | 258 H2O + 258 ATP + PAS_chr3_0667_subunit => 258 H+ + 258 Phosphate + 5 L-Glutamine + 21 L-Glutamate + 258 ADP + 2 L-Methionine + 13 L-Serine + 12 L-Alanine + 12 L-Aspartate + 13 Glycine + 10 L-Asparagine + 13 L-Arginine + 2 L-Tryptophan + 6 L-Phenylalanine + 16 L-Lysine + 6 L-Tyrosine + 11 L-Threonine + 2 L-Cysteine + 18 L-Leucine + 5 L-Histidine + 10 L-Valine + 7 L-Proline + 16 L-Isoleucine | cytoplasm | - | - | -
PAS_chr3_0674_Post_translation_PSTA_sec_RAC_complex | PAS_chr3_0674_peptide => PAS_chr3_0674_translocate_1 | cytoplasm | - | - | -
PAS_chr3_0674_Post_translation_PSTA_sec_Ssa1_Ydj1_Snl1_complex | H2O + ATP + PAS_chr3_0674_translocate_1 => H+ + Phosphate + ADP + PAS_chr3_0674_translocate_2 | cytoplasm | - | - | -
PAS_chr3_0674_Post_translation_PSTA_sec_SEC61SEC63C_complex | PAS_chr3_0674_translocate_2 => PAS_chr3_0674_translocate_3 | cytoplasm | - | - | -
PAS_chr3_0674_ERNG_NG_sec_OSTC_complex: PAS_chr3_0674_ERNG_NG_OSTC_complex ER N-glycosylation | 2 (Glc)3(GlcNAc)2(Man)9(PP-Dol)1 + PAS_chr3_0674 => 2 Dolichyl phosphate + PAS_chr3_0674_G3M9 | endoplasmic reticulum | - | - | -
PAS_chr3_0674_ERNG_FLI_NG_sec_Cwh41p_complex: PAS_chr3_0674_ERNG_FLI_NG_Cwh41p_complex ER Glycan trimming I | 2 H2O + PAS_chr3_0674_G3M9 => 2 D-Glucose + PAS_chr3_0674_G2M9 | endoplasmic reticulum | - | - | -
PAS_chr3_0674_ERNG_FLII_NG_sec_Rot2p_complex: PAS_chr3_0674_ERNG_FLII_NG_Rot2p_complex ER Glycan trimming II | 2 H2O + PAS_chr3_0674_G2M9 => 2 D-Glucose + PAS_chr3_0674_G1M9 | endoplasmic reticulum | - | - | -
PAS_chr3_0674_ERNG_FLIII_NG_sec_Rot2p_complex: PAS_chr3_0674_ERNG_FLIII_NG_Rot2p_complex ER Glycan trimming III | 2 H2O + PAS_chr3_0674_G1M9 => 2 D-Glucose + PAS_chr3_0674_M9 | endoplasmic reticulum | - | - | -
PAS_chr3_0674_ERNG_FLIV_NG_sec_Mns1p_complex: PAS_chr3_0674_ERNG_FLIV_NG_Mns1p_complex ER demanosylation I | 2 H2O + PAS_chr3_0674_M9 => 2 D-Mannose + PAS_chr3_0674_M8 | endoplasmic reticulum | - | - | -
PAS_chr3_0674_COPII_TransM_ERGL1B_sec_Sec12p_Sar1p_Sec23p_Sec24p_Bet1p_Bos1p_complex: PAS_chr3_0674_M8_COPII_TransM_ERGL1B_sec_Sec12p_Sar1p_Sec23p_Sec24p_Bet1p_Bos1p_complex Pre budding complex forming for soluble proteins | H2O + GTP + PAS_chr3_0674_M8 => Phosphate + H+ + GDP + PAS_chr3_0674_M8_COP_coated | endoplasmic reticulum | - | - | -
PAS_chr3_0674_COPII_TransM_ERGL1B_sec_Sec12p_Sar1p_Shl23p_Lst1p_Bet1p_Bos1p_complex: PAS_chr3_0674_M8_COPII_TransM_ERGL1B_sec_Sec12p_Sar1p_Shl23p_Lst1p_Bet1p_Bos1p_complex Pre budding complex forming for soluble proteins | H2O + GTP + PAS_chr3_0674_M8 => Phosphate + H+ + GDP + PAS_chr3_0674_M8_COP_coated | endoplasmic reticulum | - | - | -
PAS_chr3_0674_misfold_ERAD_sec_Kar2p_complex: PAS chr3 0674 M9 ERAD misfold sec Kar2p complex | 13 ATP + 13 H2O + PAS_chr3_0674_M9 => 13 ADP + 13 Phosphate + 13 H+ + PAS_chr3_0674_M9_misf | endoplasmic reticulum | - | - | -
PAS_chr3_0674_ERAD2B: PAS chr3 0674 M9 ERAD2B | PAS_chr3_0674_M9_misf => PAS_chr3_0674_M9_misf_G1 | endoplasmic reticulum | - | - | -
PAS_chr3_0674_ERAD3A_sec_Mns1p_complex: PAS_chr3_0674_M9_ER demanosylation_s_ERAD3A_sec_Mns1p_complex | 2 H2O + PAS_chr3_0674_M9_misf_G1 => 2 D-Mannose + PAS_chr3_0674_M9_misf_G2 | endoplasmic reticulum | - | - | -
PAS_chr3_0674_ERAD4A_sec_Mnl1p_Pdi1p_complex: PAS_chr3_0674_M9_ERNG_FL_NG_Htm1p_Pdi1P complex ER demanosylation | 2 H2O + PAS_chr3_0674_M9_misf_G2 => 2 D-Mannose + PAS_chr3_0674_M9_misf_G3 | endoplasmic reticulum | - | - | -
PAS_chr3_0674_ERAD5B: PAS chr3 0674 M9 GPImisfoldII | PAS_chr3_0674_M9_misf_G3 => PAS_chr3_0674_M9_misf_G4 | endoplasmic reticulum | - | - | -
PAS_chr3_0674_ERADL_sec_Ubc6p_Ubc7p_Yos9p_Hrd1p_Hrd3p_Der1p_Usa1p_complex: PAS_chr3_0674_M9_Survaliancecplx formation of misfoled protein_Yos9p_Hrd3p_Hrd1p_Usa1p_Der1p | PAS_chr3_0674_M9_misf_G4 => PAS_chr3_0674_M9_misf_G5 | endoplasmic reticulum | - | - | -
PAS_chr3_0674_cycle_accumulation: PAS chr3 0674 M9 cycle accumulation | PAS_chr3_0674_M9_misf => PAS_chr3_0674_M9_misf2 | endoplasmic reticulum | - | - | -
PAS_chr3_0674_cycle_accumulation_sec_acc_Kar2p_complex: PAS chr3 0674 M9 cycle accumulation sec acc kar2p complex | 130 ATP + 130 H2O + PAS_chr3_0674_M9_misf2 => 130 ADP + 130 Phosphate + 130 H+ + PAS_chr3_0674_M9_misfolding_acc | endoplasmic reticulum | - | - | -
PAS_chr3_0675_folding_c: PAS_chr3_0675 folding into c | PAS_chr3_0675_peptide => PAS_chr3_0675_folding | cytoplasm | - | - | -
PAS_chr3_0675_misfold_c: PAS_chr3_0675 Misfolding | PAS_chr3_0675_folding => PAS_chr3_0675_misfolding | cytoplasm | - | - | -
PAS_chr3_0675_degradation_misfolding_c: PAS_chr3_0675 Misfolding | PAS_chr3_0675_misfolding => PAS_chr3_0675_subunit | cytoplasm | - | - | -
r_PAS_chr3_0675_subunit_degradation | 748 H2O + 748 ATP + PAS_chr3_0675_subunit => 748 H+ + 748 Phosphate + 8 L-Glutamine + 41 L-Glutamate + 748 ADP + 12 L-Methionine + 38 L-Serine + 49 L-Alanine + 48 L-Aspartate + 35 Glycine + 14 L-Asparagine + 30 L-Arginine + 12 L-Tryptophan + 24 L-Phenylalanine + 43 L-Lysine + 24 L-Tyrosine + 28 L-Threonine + 9 L-Cysteine + 41 L-Leucine + 17 L-Histidine + 32 L-Valine + 33 L-Proline + 39 L-Isoleucine | cytoplasm | - | - | -
PAS_chr3_0676_folding_c: PAS_chr3_0676 folding into c | PAS_chr3_0676_peptide => PAS_chr3_0676_folding | cytoplasm | - | - | -
PAS_chr3_0676_misfold_c: PAS_chr3_0676 Misfolding | PAS_chr3_0676_folding => PAS_chr3_0676_misfolding | cytoplasm | - | - | -
PAS_chr3_0676_degradation_misfolding_c: PAS_chr3_0676 Misfolding | PAS_chr3_0676_misfolding => PAS_chr3_0676_subunit | cytoplasm | - | - | -
r_PAS_chr3_0676_subunit_degradation | 534 H2O + 534 ATP + PAS_chr3_0676_subunit => 534 H+ + 534 Phosphate + 16 L-Glutamine + 32 L-Glutamate + 534 ADP + 5 L-Methionine + 43 L-Serine + 23 L-Alanine + 24 L-Aspartate + 28 Glycine + 19 L-Asparagine + 11 L-Arginine + 4 L-Tryptophan + 20 L-Phenylalanine + 39 L-Lysine + 11 L-Tyrosine + 19 L-Threonine + 5 L-Cysteine + 39 L-Leucine + 5 L-Histidine + 25 L-Valine + 19 L-Proline + 25 L-Isoleucine | cytoplasm | - | - | -
PAS_chr3_0693_folding_c: PAS_chr3_0693 folding into c | PAS_chr3_0693_peptide => PAS_chr3_0693_folding | cytoplasm | - | - | -
PAS_chr3_0693_misfold_c: PAS_chr3_0693 Misfolding | PAS_chr3_0693_folding => PAS_chr3_0693_misfolding | cytoplasm | - | - | -
PAS_chr3_0693_degradation_misfolding_c: PAS_chr3_0693 Misfolding | PAS_chr3_0693_misfolding => PAS_chr3_0693_subunit | cytoplasm | - | - | -
r_PAS_chr3_0693_subunit_degradation | 325 H2O + 325 ATP + PAS_chr3_0693_subunit => 325 H+ + 325 Phosphate + 10 L-Glutamine + 20 L-Glutamate + 325 ADP + 4 L-Methionine + 17 L-Serine + 12 L-Alanine + 15 L-Aspartate + 16 Glycine + 9 L-Asparagine + 21 L-Arginine + 5 L-Tryptophan + 5 L-Phenylalanine + 12 L-Lysine + 14 L-Tyrosine + 9 L-Threonine + 3 L-Cysteine + 26 L-Leucine + 7 L-Histidine + 16 L-Valine + 12 L-Proline + 18 L-Isoleucine | cytoplasm | - | - | -
PAS_chr3_0704_folding_c: PAS_chr3_0704 folding into c | PAS_chr3_0704_peptide => PAS_chr3_0704_folding | cytoplasm | - | - | -
PAS_chr3_0704_misfold_c: PAS_chr3_0704 Misfolding | PAS_chr3_0704_folding => PAS_chr3_0704_misfolding | cytoplasm | - | - | -
PAS_chr3_0704_degradation_misfolding_c: PAS_chr3_0704 Misfolding | PAS_chr3_0704_misfolding => PAS_chr3_0704_subunit | cytoplasm | - | - | -
r_PAS_chr3_0704_subunit_degradation | 299 H2O + 299 ATP + PAS_chr3_0704_subunit => 299 H+ + 299 Phosphate + 7 L-Glutamine + 32 L-Glutamate + 299 ADP + 3 L-Methionine + 16 L-Serine + 24 L-Alanine + 14 L-Aspartate + 8 Glycine + 6 L-Asparagine + 12 L-Arginine + 9 L-Phenylalanine + 29 L-Lysine + 3 L-Tyrosine + 6 L-Threonine + 26 L-Leucine + 19 L-Valine + 2 L-Proline + 15 L-Isoleucine | cytoplasm | - | - | -
PAS_chr3_0726_folding_c: PAS_chr3_0726 folding into c | PAS_chr3_0726_peptide => PAS_chr3_0726_folding | cytoplasm | - | - | -
PAS_chr3_0726_misfold_c: PAS_chr3_0726 Misfolding | PAS_chr3_0726_folding => PAS_chr3_0726_misfolding | cytoplasm | - | - | -
PAS_chr3_0726_degradation_misfolding_c: PAS_chr3_0726 Misfolding | PAS_chr3_0726_misfolding => PAS_chr3_0726_subunit | cytoplasm | - | - | -
r_PAS_chr3_0726_subunit_degradation | 202 H2O + 202 ATP + PAS_chr3_0726_subunit => 202 H+ + 202 Phosphate + 6 L-Glutamine + 10 L-Glutamate + 202 ADP + 5 L-Methionine + 12 L-Serine + 11 L-Alanine + 8 L-Aspartate + 8 Glycine + 8 L-Asparagine + 6 L-Arginine + 10 L-Phenylalanine + 9 L-Lysine + 3 L-Tyrosine + 10 L-Threonine + 5 L-Cysteine + 19 L-Leucine + 3 L-Histidine + 7 L-Valine + 9 L-Proline + 8 L-Isoleucine | cytoplasm | - | - | -
PAS_chr3_0731_folding_c: PAS_chr3_0731 folding into c | PAS_chr3_0731_peptide => PAS_chr3_0731_folding | cytoplasm | - | - | -
PAS_chr3_0731_misfold_c: PAS_chr3_0731 Misfolding | PAS_chr3_0731_folding => PAS_chr3_0731_misfolding | cytoplasm | - | - | -
PAS_chr3_0731_degradation_misfolding_c: PAS_chr3_0731 Misfolding | PAS_chr3_0731_misfolding => PAS_chr3_0731_subunit | cytoplasm | - | - | -
r_PAS_chr3_0731_subunit_degradation | 796 H2O + 796 ATP + PAS_chr3_0731_subunit => 796 H+ + 796 Phosphate + 22 L-Glutamine + 47 L-Glutamate + 796 ADP + 8 L-Methionine + 44 L-Serine + 63 L-Alanine + 45 L-Aspartate + 40 Glycine + 24 L-Asparagine + 25 L-Arginine + L-Tryptophan + 29 L-Phenylalanine + 50 L-Lysine + 8 L-Tyrosine + 43 L-Threonine + 3 L-Cysteine + 50 L-Leucine + 5 L-Histidine + 49 L-Valine + 20 L-Proline + 38 L-Isoleucine | cytoplasm | - | - | -
sec_RAC_complex_formation | PAS_chr3_0731_folding + PAS_chr1-1_0036_folding + PAS_chr2-1_0282_folding => sec_RAC_complex | cytoplasm | - | - | -
PAS_chr3_0733_Post_translation_PSTA_sec_RAC_complex | PAS_chr3_0733_peptide => PAS_chr3_0733_translocate_1 | cytoplasm | - | - | -
PAS_chr3_0733_Post_translation_PSTA_sec_Ssa1_Ydj1_Snl1_complex | H2O + ATP + PAS_chr3_0733_translocate_1 => H+ + Phosphate + ADP + PAS_chr3_0733_translocate_2 | cytoplasm | - | - | -
PAS_chr3_0733_Post_translation_PSTA_sec_SEC61SEC63C_complex | PAS_chr3_0733_translocate_2 => PAS_chr3_0733_translocate_3 | cytoplasm | - | - | -
PAS_chr3_0733_OG_EROG_sec_Pmt2p_Pmt5p_Pmt1p_Pmt6p_Pmt4p_complex: PAS_chr3_0733_OG_EROG_Pmt2p_Pmt5p_Pmt1p_Pmt6p_Pmt4p_complex ER O-glycosylation | Dolichyl phosphate D-mannose + PAS_chr3_0733 => Dolichyl phosphate + PAS_chr3_0733_OG_M1 | endoplasmic reticulum | - | - | -
PAS_chr3_0733_ERNG_NG_sec_OSTC_complex: PAS_chr3_0733_OG_M1_ERNG_NG_OSTC_complex ER N-glycosylation | 2 (Glc)3(GlcNAc)2(Man)9(PP-Dol)1 + PAS_chr3_0733_OG_M1 => 2 Dolichyl phosphate + PAS_chr3_0733_OG_M1_G3M9 | endoplasmic reticulum | - | - | -
PAS_chr3_0733_ERNG_FLI_NG_sec_Cwh41p_complex: PAS_chr3_0733_OG_M1_ERNG_FLI_NG_Cwh41p_complex ER Glycan trimming I | 2 H2O + PAS_chr3_0733_OG_M1_G3M9 => 2 D-Glucose + PAS_chr3_0733_OG_M1_G2M9 | endoplasmic reticulum | - | - | -
PAS_chr3_0733_ERNG_FLII_NG_sec_Rot2p_complex: PAS_chr3_0733_OG_M1_ERNG_FLII_NG_Rot2p_complex ER Glycan trimming II | 2 H2O + PAS_chr3_0733_OG_M1_G2M9 => 2 D-Glucose + PAS_chr3_0733_OG_M1_G1M9 | endoplasmic reticulum | - | - | -
PAS_chr3_0733_ERNG_FLIII_NG_sec_Rot2p_complex: PAS_chr3_0733_OG_M1_ERNG_FLIII_NG_Rot2p_complex ER Glycan trimming III | 2 H2O + PAS_chr3_0733_OG_M1_G1M9 => 2 D-Glucose + PAS_chr3_0733_OG_M1_M9 | endoplasmic reticulum | - | - | -
PAS_chr3_0733_ERNG_FLIV_NG_sec_Mns1p_complex: PAS_chr3_0733_OG_M1_ERNG_FLIV_NG_Mns1p_complex ER demanosylation I | 2 H2O + PAS_chr3_0733_OG_M1_M9 => 2 D-Mannose + PAS_chr3_0733_OG_M1_M8 | endoplasmic reticulum | - | - | -
PAS_chr3_0733_COPII_TransM_ERGL1B_sec_Sec12p_Sar1p_Sec23p_Sec24p_Bet1p_Bos1p_complex: PAS_chr3_0733_OG_M1_M8_COPII_TransM_ERGL1B_sec_Sec12p_Sar1p_Sec23p_Sec24p_Bet1p_Bos1p_complex Pre budding complex forming for soluble proteins | H2O + GTP + PAS_chr3_0733_OG_M1_M8 => Phosphate + H+ + GDP + PAS_chr3_0733_OG_M1_M8_COP_coated | endoplasmic reticulum | - | - | -
PAS_chr3_0733_COPII_TransM_ERGL1B_sec_Sec12p_Sar1p_Shl23p_Lst1p_Bet1p_Bos1p_complex: PAS_chr3_0733_OG_M1_M8_COPII_TransM_ERGL1B_sec_Sec12p_Sar1p_Shl23p_Lst1p_Bet1p_Bos1p_complex Pre budding complex forming for soluble proteins | H2O + GTP + PAS_chr3_0733_OG_M1_M8 => Phosphate + H+ + GDP + PAS_chr3_0733_OG_M1_M8_COP_coated | endoplasmic reticulum | - | - | -
PAS_chr3_0733_misfold_ERAD_sec_Kar2p_complex: PAS chr3 0733 OG M1 M9 ERAD misfold sec Kar2p complex | 14 ATP + 14 H2O + PAS_chr3_0733_OG_M1_M9 => 14 ADP + 14 Phosphate + 14 H+ + PAS_chr3_0733_OG_M1_M9_misf | endoplasmic reticulum | - | - | -
PAS_chr3_0733_ERAD2B: PAS chr3 0733 OG M1 M9 ERAD2B | PAS_chr3_0733_OG_M1_M9_misf => PAS_chr3_0733_OG_M1_M9_misf_G1 | endoplasmic reticulum | - | - | -
PAS_chr3_0733_ERAD3A_sec_Mns1p_complex: PAS_chr3_0733_OG_M1_M9_ER demanosylation_s_ERAD3A_sec_Mns1p_complex | 2 H2O + PAS_chr3_0733_OG_M1_M9_misf_G1 => 2 D-Mannose + PAS_chr3_0733_OG_M1_M9_misf_G2 | endoplasmic reticulum | - | - | -
PAS_chr3_0733_ERAD4A_sec_Mnl1p_Pdi1p_complex: PAS_chr3_0733_OG_M1_M9_ERNG_FL_NG_Htm1p_Pdi1P complex ER demanosylation | 2 H2O + PAS_chr3_0733_OG_M1_M9_misf_G2 => 2 D-Mannose + PAS_chr3_0733_OG_M1_M9_misf_G3 | endoplasmic reticulum | - | - | -
PAS_chr3_0733_ERAD5B: PAS chr3 0733 OG M1 M9 GPImisfoldII | PAS_chr3_0733_OG_M1_M9_misf_G3 => PAS_chr3_0733_OG_M1_M9_misf_G4 | endoplasmic reticulum | - | - | -
PAS_chr3_0733_ERADM_sec_Ubc6p_Ubc7p_Hrd1p_Hrd3p_Der1p_complex: PAS chr3 0733 OG M1 M9 sec Ubc6p Ubc7p Hrd1p Hrd3p Der1p complex | PAS_chr3_0733_OG_M1_M9_misf_G4 => PAS_chr3_0733_OG_M1_M9_misf_G5 | endoplasmic reticulum | - | - | -
PAS_chr3_0733_ERADM2_sec_Ubc6p_Ubc7p_Doa10p_complex: PAS chr3 0733 OG M1 M9 ERADM2 sec Ubc6p Ubc7p Doa10p complex | PAS_chr3_0733_OG_M1_M9_misf_G4 => PAS_chr3_0733_OG_M1_M9_misf_G5 | endoplasmic reticulum | - | - | -
PAS_chr3_0733_cycle_accumulation: PAS chr3 0733 OG M1 M9 cycle accumulation | PAS_chr3_0733_OG_M1_M9_misf => PAS_chr3_0733_OG_M1_M9_misf2 | endoplasmic reticulum | - | - | -
PAS_chr3_0733_cycle_accumulation_sec_acc_Kar2p_complex: PAS chr3 0733 OG M1 M9 cycle accumulation sec acc kar2p complex | 140 ATP + 140 H2O + PAS_chr3_0733_OG_M1_M9_misf2 => 140 ADP + 140 Phosphate + 140 H+ + PAS_chr3_0733_OG_M1_M9_misfolding_acc | endoplasmic reticulum | - | - | -
PAS_chr3_0735_Post_translation_PSTA_sec_RAC_complex | PAS_chr3_0735_peptide => PAS_chr3_0735_translocate_1 | cytoplasm | - | - | -
PAS_chr3_0735_Post_translation_PSTA_sec_Ssa1_Ydj1_Snl1_complex | H2O + ATP + PAS_chr3_0735_translocate_1 => H+ + Phosphate + ADP + PAS_chr3_0735_translocate_2 | cytoplasm | - | - | -
PAS_chr3_0735_Post_translation_PSTA_sec_SEC61SEC63C_complex | PAS_chr3_0735_translocate_2 => PAS_chr3_0735_translocate_3 | cytoplasm | - | - | -
PAS_chr3_0741_co_translation_TC_sec_SRPC_complex: PAS_chr3_0741 signal peptide recognition | PAS_chr3_0741_peptide => PAS_chr3_0741_translocate_1 | cytoplasm | - | - | -
PAS_chr3_0741_co_translation_TC_sec_SRC_complex: PAS_chr3_0741 signal peptide recognition | PAS_chr3_0741_translocate_1 => PAS_chr3_0741_translocate_2 | cytoplasm | - | - | -
PAS_chr3_0741_co_translation_TC_sec_SEC61C_complex: Biding of PAS_chr3_0741-SRPC-SRC to the translocator SEC61C SRCPC and SRC dissociation | 2 H2O + 2 GTP + PAS_chr3_0741_translocate_2 => H+ + 2 Phosphate + 2 GDP + PAS_chr3_0741_translocate_3 | cytoplasm | - | - | -
PAS_chr3_0741_co_translation_TC_sec_SSH1C_complex: Biding of PAS_chr3_0741-SRPC-SRC to the translocator SEC61C alternative SRCPC and SRC dissociation | 2 H2O + 2 GTP + PAS_chr3_0741_translocate_2 => H+ + 2 Phosphate + 2 GDP + PAS_chr3_0741_translocate_3 | cytoplasm | - | - | -
PAS_chr3_0741_ERNG_NG_sec_OSTC_complex: PAS_chr3_0741_ERNG_NG_OSTC_complex ER N-glycosylation | 3 (Glc)3(GlcNAc)2(Man)9(PP-Dol)1 + PAS_chr3_0741 => 3 Dolichyl phosphate + PAS_chr3_0741_G3M9 | endoplasmic reticulum | - | - | -
PAS_chr3_0741_ERNG_FLI_NG_sec_Cwh41p_complex: PAS_chr3_0741_ERNG_FLI_NG_Cwh41p_complex ER Glycan trimming I | 3 H2O + PAS_chr3_0741_G3M9 => 3 D-Glucose + PAS_chr3_0741_G2M9 | endoplasmic reticulum | - | - | -
PAS_chr3_0741_ERNG_FLII_NG_sec_Rot2p_complex: PAS_chr3_0741_ERNG_FLII_NG_Rot2p_complex ER Glycan trimming II | 3 H2O + PAS_chr3_0741_G2M9 => 3 D-Glucose + PAS_chr3_0741_G1M9 | endoplasmic reticulum | - | - | -
PAS_chr3_0741_ERNG_FLIII_NG_sec_Rot2p_complex: PAS_chr3_0741_ERNG_FLIII_NG_Rot2p_complex ER Glycan trimming III | 3 H2O + PAS_chr3_0741_G1M9 => 3 D-Glucose + PAS_chr3_0741_M9 | endoplasmic reticulum | - | - | -
PAS_chr3_0741_ERNG_FLIV_NG_sec_Mns1p_complex: PAS_chr3_0741_ERNG_FLIV_NG_Mns1p_complex ER demanosylation I | 3 H2O + PAS_chr3_0741_M9 => 3 D-Mannose + PAS_chr3_0741_M8 | endoplasmic reticulum | - | - | -
PAS_chr3_0741_COPII_TransM_ERGL1B_sec_Sec12p_Sar1p_Sec23p_Sec24p_Bet1p_Bos1p_complex: PAS_chr3_0741_M8_COPII_TransM_ERGL1B_sec_Sec12p_Sar1p_Sec23p_Sec24p_Bet1p_Bos1p_complex Pre budding complex forming for soluble proteins | H2O + GTP + PAS_chr3_0741_M8 => Phosphate + H+ + GDP + PAS_chr3_0741_M8_COP_coated | endoplasmic reticulum | - | - | -
PAS_chr3_0741_COPII_TransM_ERGL1B_sec_Sec12p_Sar1p_Shl23p_Lst1p_Bet1p_Bos1p_complex: PAS_chr3_0741_M8_COPII_TransM_ERGL1B_sec_Sec12p_Sar1p_Shl23p_Lst1p_Bet1p_Bos1p_complex Pre budding complex forming for soluble proteins | H2O + GTP + PAS_chr3_0741_M8 => Phosphate + H+ + GDP + PAS_chr3_0741_M8_COP_coated | endoplasmic reticulum | - | - | -
PAS_chr3_0741_misfold_ERAD_sec_Kar2p_complex: PAS chr3 0741 M9 ERAD misfold sec Kar2p complex | 12 ATP + 12 H2O + PAS_chr3_0741_M9 => 12 ADP + 12 Phosphate + 12 H+ + PAS_chr3_0741_M9_misf | endoplasmic reticulum | - | - | -
PAS_chr3_0741_ERAD2B: PAS chr3 0741 M9 ERAD2B | PAS_chr3_0741_M9_misf => PAS_chr3_0741_M9_misf_G1 | endoplasmic reticulum | - | - | -
PAS_chr3_0741_ERAD3A_sec_Mns1p_complex: PAS_chr3_0741_M9_ER demanosylation_s_ERAD3A_sec_Mns1p_complex | 3 H2O + PAS_chr3_0741_M9_misf_G1 => 3 D-Mannose + PAS_chr3_0741_M9_misf_G2 | endoplasmic reticulum | - | - | -
PAS_chr3_0741_ERAD4A_sec_Mnl1p_Pdi1p_complex: PAS_chr3_0741_M9_ERNG_FL_NG_Htm1p_Pdi1P complex ER demanosylation | 3 H2O + PAS_chr3_0741_M9_misf_G2 => 3 D-Mannose + PAS_chr3_0741_M9_misf_G3 | endoplasmic reticulum | - | - | -
PAS_chr3_0741_ERAD5B: PAS chr3 0741 M9 GPImisfoldII | PAS_chr3_0741_M9_misf_G3 => PAS_chr3_0741_M9_misf_G4 | endoplasmic reticulum | - | - | -
PAS_chr3_0741_ERADM_sec_Ubc6p_Ubc7p_Hrd1p_Hrd3p_Der1p_complex: PAS chr3 0741 M9 sec Ubc6p Ubc7p Hrd1p Hrd3p Der1p complex | PAS_chr3_0741_M9_misf_G4 => PAS_chr3_0741_M9_misf_G5 | endoplasmic reticulum | - | - | -
PAS_chr3_0741_ERADM2_sec_Ubc6p_Ubc7p_Doa10p_complex: PAS chr3 0741 M9 ERADM2 sec Ubc6p Ubc7p Doa10p complex | PAS_chr3_0741_M9_misf_G4 => PAS_chr3_0741_M9_misf_G5 | endoplasmic reticulum | - | - | -
PAS_chr3_0741_cycle_accumulation: PAS chr3 0741 M9 cycle accumulation | PAS_chr3_0741_M9_misf => PAS_chr3_0741_M9_misf2 | endoplasmic reticulum | - | - | -
PAS_chr3_0741_cycle_accumulation_sec_acc_Kar2p_complex: PAS chr3 0741 M9 cycle accumulation sec acc kar2p complex | 120 ATP + 120 H2O + PAS_chr3_0741_M9_misf2 => 120 ADP + 120 Phosphate + 120 H+ + PAS_chr3_0741_M9_misfolding_acc | endoplasmic reticulum | - | - | -
PAS_chr3_0743_folding_c: PAS_chr3_0743 folding into c | PAS_chr3_0743_peptide => PAS_chr3_0743_folding | cytoplasm | - | - | -
PAS_chr3_0743_misfold_c: PAS_chr3_0743 Misfolding | PAS_chr3_0743_folding => PAS_chr3_0743_misfolding | cytoplasm | - | - | -
PAS_chr3_0743_degradation_misfolding_c: PAS_chr3_0743 Misfolding | PAS_chr3_0743_misfolding => PAS_chr3_0743_subunit | cytoplasm | - | - | -
r_PAS_chr3_0743_subunit_degradation | 382 H2O + 382 ATP + PAS_chr3_0743_subunit => 382 H+ + 382 Phosphate + 8 L-Glutamine + 19 L-Glutamate + 382 ADP + 3 L-Methionine + 24 L-Serine + 27 L-Alanine + 17 L-Aspartate + 21 Glycine + 14 L-Asparagine + 12 L-Arginine + L-Tryptophan + 14 L-Phenylalanine + 19 L-Lysine + 10 L-Tyrosine + 13 L-Threonine + 3 L-Cysteine + 22 L-Leucine + 7 L-Histidine + 21 L-Valine + 14 L-Proline + 26 L-Isoleucine | cytoplasm | - | - | -
PAS_chr3_0744_folding_c: PAS_chr3_0744 folding into c | PAS_chr3_0744_peptide => PAS_chr3_0744_folding | cytoplasm | - | - | -
PAS_chr3_0744_misfold_c: PAS_chr3_0744 Misfolding | PAS_chr3_0744_folding => PAS_chr3_0744_misfolding | cytoplasm | - | - | -
PAS_chr3_0744_degradation_misfolding_c: PAS_chr3_0744 Misfolding | PAS_chr3_0744_misfolding => PAS_chr3_0744_subunit | cytoplasm | - | - | -
r_PAS_chr3_0744_subunit_degradation | 414 H2O + 414 ATP + PAS_chr3_0744_subunit => 414 H+ + 414 Phosphate + 11 L-Glutamine + 20 L-Glutamate + 414 ADP + 2 L-Methionine + 17 L-Serine + 23 L-Alanine + 22 L-Aspartate + 21 Glycine + 17 L-Asparagine + 15 L-Arginine + 5 L-Tryptophan + 15 L-Phenylalanine + 21 L-Lysine + 13 L-Tyrosine + 9 L-Threonine + L-Cysteine + 44 L-Leucine + 9 L-Histidine + 21 L-Valine + 15 L-Proline + 19 L-Isoleucine | cytoplasm | - | - | -
PAS_chr3_0745_Post_translation_PSTA_sec_RAC_complex | PAS_chr3_0745_peptide => PAS_chr3_0745_translocate_1 | cytoplasm | - | - | -
PAS_chr3_0745_Post_translation_PSTA_sec_Ssa1_Ydj1_Snl1_complex | H2O + ATP + PAS_chr3_0745_translocate_1 => H+ + Phosphate + ADP + PAS_chr3_0745_translocate_2 | cytoplasm | - | - | -
PAS_chr3_0745_Post_translation_PSTA_sec_SEC61SEC63C_complex | PAS_chr3_0745_translocate_2 => PAS_chr3_0745_translocate_3 | cytoplasm | - | - | -
PAS_chr3_0754_folding_c: PAS_chr3_0754 folding into c | PAS_chr3_0754_peptide => PAS_chr3_0754_folding | cytoplasm | - | - | -
PAS_chr3_0754_misfold_c: PAS_chr3_0754 Misfolding | PAS_chr3_0754_folding => PAS_chr3_0754_misfolding | cytoplasm | - | - | -
PAS_chr3_0754_degradation_misfolding_c: PAS_chr3_0754 Misfolding | PAS_chr3_0754_misfolding => PAS_chr3_0754_subunit | cytoplasm | - | - | -
r_PAS_chr3_0754_subunit_degradation | 1393 H2O + 1393 ATP + PAS_chr3_0754_subunit => 1393 H+ + 1393 Phosphate + 42 L-Glutamine + 91 L-Glutamate + 1393 ADP + 15 L-Methionine + 67 L-Serine + 77 L-Alanine + 61 L-Aspartate + 61 Glycine + 43 L-Asparagine + 42 L-Arginine + 22 L-Tryptophan + 44 L-Phenylalanine + 103 L-Lysine + 38 L-Tyrosine + 57 L-Threonine + 11 L-Cysteine + 93 L-Leucine + 19 L-Histidine + 63 L-Valine + 54 L-Proline + 70 L-Isoleucine | cytoplasm | - | - | -